TEST_PS_utrecht_gapfilled_RCH2-galactose (NJPBioInfoProjects/bf768_final_project_psimiae_database): Lipopolysaccharide Biosynthesis / Recycling
Organism: an organism or community that the file does not name
12 reactions and 1 gene.
The model file names no subsystems; reactions are grouped by the subsystem or pathway that their identifiers have in BiGG, VMH, KEGG or MetaCyc, so a group may be only a fragment of its pathway.

reaction | equation | compartment | EC | gene rule | PMID
rxn09022_c0: O16 antigen polymerase (periplasm) | 2 O16 antigen undecaprenyl diphosphate <=> Bactoprenyl diphosphate + (O16 antigen)x2 undecaprenyl diphosphate | cytosol | - | PS417_25060 | -
rxn09023_c0: O16 antigen polymerase (periplasm) | (O16 antigen)x2 undecaprenyl diphosphate + O16 antigen undecaprenyl diphosphate <=> Bactoprenyl diphosphate + (O16 antigen)x3 undecaprenyl diphosphate | cytosol | - | PS417_25060 | -
rxn08708_c0: LPS heptose kinase I (LPS core synthesis) | ATP + heptosyl-heptosyl-kdo2-lipidA => 4 H+ + phospho-heptosyl-heptosyl-kdo2-lipidA + ADP | cytosol | - | - | -
rxn08712_c0: heptosyltransferase III (LPS core synthesis) | phospho-heptosyl-heptosyl-kdo2-lipidA + ADP-L-glycero-D-manno-heptose => ADP + heptosyl-phospho-heptosyl-heptosyl-kdo2-lipidA | cytosol | - | - | -
rxn08709_c0: LPS heptose kinase II (LPS core synthesis) | ATP + heptosyl-phospho-heptosyl-heptosyl-kdo2-lipidA => H+ + phospho-heptosyl-phospho-heptosyl-heptosyl-kdo2-lipidA + ADP | cytosol | - | - | -
rxn08954_c0: 3-deoxy-D-manno-octulosonic acid transferase III (LPS core biosynthesis) | CMP-KDO + phospho-heptosyl-phospho-heptosyl-heptosyl-kdo2-lipidA => H+ + kdo-phospho-heptosyl-phospho-heptosyl-heptosyl-kdo2-lipidA + CMP | cytosol | - | - | -
rxn09225_c0: rhamnosyltransferase I (LPS core biosynthesis) | dTDP-rhamnose + kdo-phospho-heptosyl-phospho-heptosyl-heptosyl-kdo2-lipidA + 4 H+ => dTDP + inner core oligosaccharide lipid A | cytosol | - | - | -
rxn08618_c0: glucosyltransferase I (LPS core synthesis) | UDP-glucose + inner core oligosaccharide lipid A => UDP + glucosyl-inner core oligosaccharide lipid A + 4 H+ | cytosol | - | - | -
rxn08583_c0: galactosyltransferase I (LPS core synthesis) | glucosyl-inner core oligosaccharide lipid A + UDP-glucose => UDP + galactosyl-glucosyl-inner core oligosaccharide lipid A | cytosol | - | - | -
rxn08619_c0: glucosyltransferase II (LPS core synthesis) | UDP-glucose + galactosyl-glucosyl-inner core oligosaccharide lipid A => glucosyl-galactosyl-glucosyl-inner core oligosaccharide lipid A + UDP | cytosol | - | - | -
rxn08620_c0: glucosyltransferase III (LPS core synthesis) | UDP-glucose + glucosyl-galactosyl-glucosyl-inner core oligosaccharide lipid A => UDP + glucosyl-glucosyl-galactosyl-glucosyl-inner core oligosaccharide lipid A | cytosol | - | - | -
rxn08713_c0: heptosyltransferase IV (LPS core synthesis) | ADP-L-glycero-D-manno-heptose + glucosyl-glucosyl-galactosyl-glucosyl-inner core oligosaccharide lipid A => ADP + core oligosaccharide lipid A | cytosol | - | - | -